Path2Models BMID000000140823: Lipoic acid metabolism
Organism: Hyperthermus butylicus (strain DSM 5456 / JCM 9403)
2 reactions and 2 genes.
The model assigns no subsystems; reactions are grouped by the KEGG pathway of their KEGG reaction, so a group may be only a fragment of its pathway. Arrows are two-way because the pipeline did not curate directions.

- AMP + a [lipoyl-carrier protein] N6-lipoyl-L-lysine <=> lipoyl-AMP(1-) + apoprotein in the intracellular. R07771 (EC 2.7.7.63), encoded by HBUT_RS04200 [Hbut_0801].
- H(+) + lipoate + ATP <=> diphosphate(3-) + lipoyl-AMP(1-) in the intracellular. ATP:lipoate adenylyltransferase (EC 2.7.7.63), encoded by HBUT_RS04200 [Hbut_0801] or MetaCyc_GC56_801_MONOMER.

Genes: HBUT_RS04200, MetaCyc_GC56_801_MONOMER